Achromobacter xylosoxidans GCA_014529725.1 (cristalzucsd/Achromobacter_xylosoxidans): Histidine metabolism
Organism: Achromobacter xylosoxidans
14 reactions and 18 genes.
The model file names no subsystems; reactions are grouped by the subsystem or pathway that their identifiers have in BiGG, VMH, KEGG or MetaCyc, so a group may be only a fragment of its pathway.

1. Phosphoribosylpyrophosphate synthetase (PRPPS), EC 2.7.6.1
   Alpha-D-Ribose 5-phosphate + ATP <-> H+ + 5-Phospho-alpha-D-ribose 1-diphosphate + AMP  (cytoplasm)
   Genes: G_MBC9903114__46__1 [MBC9903114.1]

2. ATP phosphoribosyltransferase (ATPPRT), EC 2.4.2.17
   ATP + 5-Phospho-alpha-D-ribose 1-diphosphate -> 1-(5-Phosphoribosyl)-ATP + Diphosphate  (cytoplasm)
   Genes: G_MBC9907239__46__1 [MBC9907239.1] and G_MBC9906366__46__1 [MBC9906366.1]

3. Phosphoribosyl-ATP pyrophosphatase (PRATPP), EC 3.6.1.31
   1-(5-Phosphoribosyl)-ATP + H2O -> 1-(5-Phosphoribosyl)-AMP + H+ + Diphosphate  (cytoplasm)
   Genes: G_MBC9907247__46__1 [MBC9907247.1]

4. Phosphoribosyl-AMP cyclohydrolase (PRAMPC), EC 3.5.4.19
   1-(5-Phosphoribosyl)-AMP + H2O -> 1-(5-Phosphoribosyl)-5-[(5-phosphoribosylamino)methylideneamino]imidazole-4-carboxamide  (cytoplasm)
   Genes: G_MBC9907246__46__1 [MBC9907246.1]

5. 1-(5-phosphoribosyl)-5-[(5-phosphoribosylamino)methylideneamino)imidazole-4-carboxamide isomerase (PRMICI), EC 5.3.1.16
   1-(5-Phosphoribosyl)-5-[(5-phosphoribosylamino)methylideneamino]imidazole-4-carboxamide <-> 5-[(5-phospho-1-deoxyribulos-1-ylamino)methylideneamino]-1-(5-phosphoribosyl)imidazole-4-carboxamide  (cytoplasm)
   Genes: G_MBC9907244__46__1 [MBC9907244.1]

6. Imidazole-glycerol-3-phosphate synthase (IG3PS), EC 4.1.3.-, 2.4.2.-
   L-Glutamine + 5-[(5-phospho-1-deoxyribulos-1-ylamino)methylideneamino]-1-(5-phosphoribosyl)imidazole-4-carboxamide -> H+ + 5-Amino-1-(5-Phospho-D-ribosyl)imidazole-4-carboxamide + D-erythro-1-(Imidazol-4-yl)glycerol 3-phosphate + L-Glutamate  (cytoplasm)
   Genes: G_MBC9907243__46__1 [MBC9907243.1] and G_MBC9907245__46__1 [MBC9907245.1]

7. Imidazoleglycerol-phosphate dehydratase (IGPDH), EC 4.2.1.19
   D-erythro-1-(Imidazol-4-yl)glycerol 3-phosphate -> 3-(Imidazol-4-yl)-2-oxopropyl phosphate + H2O  (cytoplasm)
   Genes: G_MBC9907242__46__1 [MBC9907242.1]

8. Histidinol-phosphate transaminase (HSTPT), EC 2.6.1.9
   L-Glutamate + 3-(Imidazol-4-yl)-2-oxopropyl phosphate -> 2-Oxoglutarate + L-Histidinol phosphate  (cytoplasm)
   Genes: G_MBC9907241__46__1 [MBC9907241.1] or G_MBC9906371__46__1 [MBC9906371.1]

9. Histidinol-phosphatase (HISTP), EC 3.1.3.15
   L-Histidinol phosphate + H2O -> Phosphate + L-Histidinol  (cytoplasm)
   Genes: G_MBC9905879__46__1 [MBC9905879.1] or G_MBC9906096__46__1 [MBC9906096.1]

10. Histidinol dehydrogenase (HISTD), EC 1.1.1.23
   2 NAD+ + H2O + L-Histidinol -> 3 H+ + L-Histidine + 2 NADH  (cytoplasm)
   Genes: G_MBC9907240__46__1 [MBC9907240.1]

11. Histidase r (HISDr), EC 4.3.1.3
   L-Histidine -> Ammonium + Urocanate  (cytoplasm)
   Genes: G_MBC9905791__46__1 [MBC9905791.1]

12. Urocanase (URCN), EC 4.2.1.49
   H2O + Urocanate -> 4-Imidazolone-5-propanoate  (cytoplasm)
   Genes: G_MBC9905793__46__1 [MBC9905793.1]

13. 4 Imidazolone 5 propanoate propionase (4IZ5PPH)
   H2O + 4-Imidazolone-5-propanoate -> N-Formimino-L-glutamate  (cytoplasm)
   Genes: G_MBC9905790__46__1 [MBC9905790.1]

14. N Formimino L glutamate formiminohydrolase (NFLGLNH)
   H2O + N-Formimino-L-glutamate -> L-Glutamate + Formamide  (cytoplasm)
   Genes: G_MBC9908425__46__1 [MBC9908425.1]